33871.0 (lanl/friendlyNets), a genome-scale metabolic model of Coriobacterium glomerans: subsystems with one or two reactions
The model file names no subsystems; reactions are grouped by the subsystem or pathway that their identifiers have in BiGG, VMH, KEGG or MetaCyc, so a group may be only a fragment of its pathway.

Benzoate degradation
1. (S)-3-Hydroxybutanoyl-CoA:NADP+ oxidoreductase (rxn01452_c0), EC 1.1.1.157
   NADP + (S)-3-Hydroxybutyryl-CoA <-> NADPH + Acetoacetyl-CoA + H+  (cytosol)
   Genes: AEB06707.1

superpathway of (Kdo)2-lipid A biosynthesis
1. D-arabinose-5-phosphate aldose-ketose-isomerase (rxn01117_c0), EC 5.3.1.13
   D-Arabinose5-phosphate <-> D-Ribulose5-phosphate  (cytosol)
   Genes: AEB07651.1

(aminomethyl)phosphonate degradation
1. diphosphate phosphohydrolase (rxn00001_c0), EC 3.6.1.1
   H2O + PPi -> 2 Phosphate + H+  (cytosol)
   Genes: AEB07605.1

Phenylalanine, tyrosine and tryptophan biosynthesis
1. ATP:shikimate 3-phosphotransferase (rxn01739_c0), EC 2.7.1.71
   Shikimate + ATP -> 3-phosphoshikimate + ADP + H+  (cytosol)
   Genes: AEB07106.1

Taurine and hypotaurine metabolism
1. ATP:acetate phosphotransferase (rxn00225_c0), EC 2.7.2.1, 2.7.2.15
   ATP + Acetate <-> Acetylphosphate + ADP  (cytosol)
   Genes: AEB06855.1
2. acetyl-CoA:phosphate acetyltransferase (rxn00173_c0), EC 2.3.1.8
   Phosphate + Acetyl-CoA <-> CoA + Acetylphosphate  (cytosol)
   Genes: AEB06856.1

2-deoxy-D-glucose 6-phosphate degradation
1. 2-deoxy-D-gluconate 3-dehydrogenase (rxn02842_c0), EC 1.1.1.125
   2-Deoxy-D-gluconate + NAD <-> 3-Dehydro-2-deoxy-D-gluconate + NADH + H+  (cytosol)
   Genes: AEB07767.1

Fatty Acid Degradation
1. (S)-3-Hydroxybutanoyl-CoA:NAD+ oxidoreductase (rxn01451_c0), EC 1.1.1.211, 1.1.1.35
   NAD + (S)-3-Hydroxybutyryl-CoA <-> NADH + H+ + Acetoacetyl-CoA  (cytosol)
   Genes: AEB06707.1

poly(ribitol phosphate) wall teichoic acid biosynthesis I (B. subtilis)
1. UDP-N-acetyl-D-mannosamine:N-acetyl-beta-D-glucosaminyldiphosphoundecaprenol beta-1,4-N-acetylmannosaminyltransferase (rxn03852_c0), EC 2.4.1.187
   UDP-N-acetyl-D-mannosamine + Undecaprenyl diphospho N-acetyl-glucosamine <-> N-Acetyl-beta-D-mannosaminyl-1,4-N-acetyl-D- glucosaminyldiphosphoundecaprenol + UDP  (cytosol)
   Genes: AEB07297.1

L-lysine biosynthesis I
1. L-Aspartate-4-semialdehyde hydro-lyase (adding pyruvate and cyclizing) (rxn01644_c0), EC 4.2.1.52
   L-Aspartate4-semialdehyde + Pyruvate -> Dihydrodipicolinate + 2 H2O + H+  (cytosol)
   Genes: AEB07445.1

citrate lyase activation
1. ATP:3'-dephospho-CoA 5-triphosphoribosyltransferase (rxn09320_c0), EC 2.4.2.52, 2.7.8.25
   ATP + Dephospho-CoA -> 2'-(5''-triphosphoribosyl)-3'-dephospho-CoA + Adenine  (cytosol)
   Genes: AEB06693.1

Riboflavin metabolism
1. ATP:riboflavin 5'-phosphotransferase (rxn00392_c0), EC 2.7.1.26
   Riboflavin + ATP -> FMN + ADP + H+  (cytosol)
   Genes: AEB07147.1
2. ATP:FMN adenylyltransferase (rxn00122_c0), EC 2.7.7.2
   ATP + FMN -> PPi + FAD  (cytosol)
   Genes: AEB07147.1

Aminoacyl-tRNA biosynthesis
1. L-Proline:tRNA(Pro) ligase (AMP-forming) (rxn06445_c0), EC 6.1.1.15
   tRNA(Pro) + ATP + L-Proline -> L-Prolyl-tRNA(Pro) + PPi + AMP + 2 H+  (cytosol)
   Genes: AEB07006.1

fructoselysine and psicoselysine degradation
1. rxn11510 (rxn11510_c0), EC 2.7.1.-, 2.7.1.218
   fructoselysine + ATP -> Fructoselysine 6-phosphate + ADP  (cytosol)
   Genes: AEB06821.1 or AEB06822.1

rubber biosynthesis
1. Farnesyl diphosphate:Isopentenyl diphosphate farnesyl cistransferase (rxn03843_c0), EC 2.5.1.-
   Isopentenyldiphosphate + Farnesyldiphosphate -> trans,trans,cis-Geranylgeranyl diphosphate + PPi + H+  (cytosol)
   Genes: AEB07001.1

Butanoate metabolism
1. rxn02527 (rxn02527_c0), EC 1.1.1.-
   Butanal + NADH + H+ <-> n-Butanol + NAD  (cytosol)
   Genes: AEB06770.1
2. Acetoacetate:CoA ligase (AMP-forming) (rxn00988_c0), EC 6.2.1.16
   Acetoacetate + ATP + CoA -> PPi + AMP + H+ + Acetoacetyl-CoA  (cytosol)
   Genes: AEB06565.1

glycerol degradation V
1. Phosphoenolpyruvate:glycerone phosphotransferase (rxn00745_c0), EC 2.7.1.121
   Phosphoenolpyruvate + Glycerone <-> Pyruvate + Glycerone-phosphate  (cytosol)
   Genes: AEB06608.1 or AEB07217.1 or AEB06606.1 or AEB06609.1 or AEB06609.1 or AEB06609.1

Glutathione metabolism
1. L-cysteinylglycine dipeptidase (rxn00650_c0), EC 3.4.11.1, 3.4.11.2, 3.4.11.23
   H2O + Cys-Gly <-> Glycine + L-Cysteine  (cytosol)
   Genes: AEB07409.1 or AEB07104.1

heterolactic fermentation
1. rxn11040 (rxn11040_c0), EC 1.1.1.343, 1.1.1.44
   6-Phospho-D-gluconate + NAD -> NADH + CO2 + D-Ribulose5-phosphate  (cytosol)
   Genes: AEB07618.1

ATP biosynthesis
1. F(1)-ATPase (rxn08173_c0), EC 3.6.3.14, 7.1.2.2
   ADP [cytosol] + Phosphate [cytosol] + 4 H+ [extracellular space] <-> H2O [cytosol] + ATP [cytosol] + 3 H+ [cytosol]
   Genes: (AEB06314.1 and AEB06317.1 and AEB06316.1 and AEB06315.1) or AEB06311.1 or AEB06312.1

D-Alanine metabolism
1. alanine racemase (rxn00283_c0), EC 5.1.1.1
   L-Alanine <-> D-Alanine  (cytosol)
   Genes: AEB06839.1 or AEB06326.1
2. D-AlanineD-Alanine ligase (ADP-forming) (rxn00851_c0), EC 6.3.2.4
   ATP + 2 D-Alanine -> ADP + Phosphate + H+ + Ala-Ala  (cytosol)
   Genes: AEB07889.1 or AEB07596.1

enterobacterial common antigen biosynthesis
1. UDP-N-acetyl-D-glucosamine:undecaprenyl-phosphate N-acetyl-D-glucosamine phosphotransferase (rxn08040_c0), EC 2.7.8.33
   UDP-N-acetylglucosamine + Undecaprenylphosphate <-> UMP + Undecaprenyl diphospho N-acetyl-glucosamine  (cytosol)
   Genes: AEB06777.1

Fatty acid elongation
1. (S)-Hydroxyhexanoyl-CoA:NAD+ oxidoreductase (rxn03249_c0), EC 1.1.1.211, 1.1.1.35
   (S)-Hydroxyhexanoyl-CoA + NAD <-> 3-Oxohexanoyl-CoA + NADH + H+  (cytosol)
   Genes: AEB06707.1

aerobic respiration I (cytochrome c)
1. fumarate reductase complex (i.e. FRD, involved in anaerobic respiration, repressed in aerobic respiration) (rxn09272_c0), EC 1.3.5.1, 1.3.99.1
   Succinate + Ubiquinone-8 <-> Fumarate + Ubiquinol-8  (cytosol)
   Genes: AEB06656.1 or AEB06656.1

beta-Alanine metabolism
1. L-aspartate 1-carboxy-lyase (beta-alanine-forming) (rxn00346_c0), EC 4.1.1.11, 4.1.1.15
   L-Aspartate + H+ -> beta-Alanine + CO2  (cytosol)
   Genes: AEB06960.1
2. (R)-Pantoate:beta-alanine ligase (AMP-forming) (rxn01791_c0), EC 6.3.2.1
   Pantoate + ATP + beta-Alanine -> PPi + AMP + 2 H+ + PAN  (cytosol)
   Genes: AEB06959.1

long-chain fatty acid activation
1. acyl-coenzyme A ligase (rxn09449_c0), EC 6.2.1.3
   ATP + CoA + ocdca -> strcoa + PPi + AMP + H+  (cytosol)
   Genes: AEB06565.1
2. acyl-coenzyme A ligase (rxn05736_c0), EC 6.2.1.3
   ATP + CoA + Myristic acid -> Myristoyl-CoA + PPi + AMP + H+  (cytosol)
   Genes: AEB06565.1

Carbon fixation pathways in prokaryotes
1. Succinate:(acceptor) oxidoreductase (rxn00288_c0), EC 1.3.99.1
   Fumarate + FADH2 -> FAD + Succinate + H+  (cytosol)
   Genes: AEB06656.1

L-ascorbate degradation I (bacterial, anaerobic)
1. L-ascorbate transport via PEP:Pyr PTS (periplasm) (rxn08158_c0)
   L-Ascorbate [extracellular space] + Phosphoenolpyruvate [cytosol] <-> Pyruvate [cytosol] + L-Ascorbate 6-phosphate [cytosol]
   Genes: AEB06599.1 or AEB06787.1 or AEB06600.1 or AEB06598.1

Lipopolysaccharide biosynthesis
1. (R)-3-Hydroxytetradecanoly-[acyl-carrier-protein]:UDP-N-acetyl-glucosamine 3-O-(3-hydroxytetradecanoyl)transferase (rxn06729_c0), EC 2.3.1.129
   HMA + UDP-N-acetylglucosamine + H+ -> UDP-3-O-(beta-hydroxymyristoyl)-N-acetylglucosamine + ACP  (cytosol)
   Genes: AEB07161.1

9-decynoate biosynthesis
1. acyl-[acyl-carrier-protein] synthetase  (n-C10:0) (rxn08021_c0), EC 6.2.1.20
   Decanoate + ATP + ACP -> Decanoyl-ACP + PPi + AMP + H+  (cytosol)
   Genes: AEB07161.1

thiamine diphosphate biosynthesis I (E. coli)
1. thiamin phosphate synthase (rxn23043_c0), EC 2.5.1.3
   (2R,5Z)-4-methyl-5-[2-(phosphonatooxy)ethylidene]-2,5-dihydro-1,3-thiazole-2-carboxylate + 2 H+ + 4-Amino-2-methyl-5-diphosphomethylpyrimidine -> CO2 + PPi + Thiamine phosphate  (cytosol)
   Genes: AEB07329.1 or AEB06580.1

thiazole biosynthesis II (aerobic bacteria)
1. ATP:[ThiS] adenylyltransferase (rxn25839_c0), EC 2.7.7.73, 2.7.7.M15
   Adenylated-ThiS-Proteins + PPi -> ATP + C-terminal Gly-Gly residue  (cytosol)
   Genes: AEB06578.1
2. thiazole synthase (rxn27289_c0), EC 2.8.1.10
   C-terminal Gly-Gly residue + 2 H2O + H+ + (2R,5Z)-4-methyl-5-[2-(phosphonatooxy)ethylidene]-2,5-dihydro-1,3-thiazole-2-carboxylate -> Iminoglycine + C-terminal Gly-NH-CH(2)-C(O)SH residue + 1-deoxy-D-xylulose5-phosphate  (cytosol)
   Genes: AEB06579.1

prenylated FMNH2 biosynthesis
1. rxn46694_c0, EC 2.5.1.129
   FMNH2 + DMAP <-> 3,3,4,5-tetramethyl-7-[(2S,3S,4R)-2,3,4-trihydroxy-5-(phosphonatooxy)pentyl]-2,3-dihydro-1H,7H-naphtho[1,8-fg]pteridine-9,11(8H,10H)-dione + Phosphate  (cytosol)
   Genes: AEB06251.1

methylerythritol phosphate pathway I
1. rxn43581_c0, EC 1.17.7.3
   Oxidized-flavodoxins + H2O + 1-Hydroxy-2-methyl-2-butenyl 4-diphosphate <-> Reduced-flavodoxins + 2 H+ + 2-C-methyl-D-erythritol2-4-cyclodiphosphate  (cytosol)
   Genes: AEB07005.1

glycogen degradation I
1. maltodextrin phosphorylase (rxn26127_c0), EC 2.4.1.1
   Phosphate + Maltotetraose -> Glucose-1-phosphate + Amylotriose  (cytosol)
   Genes: AEB07178.1

Nitrogen metabolism
1. carbamate hydro-lyase (rxn05064_c0), EC 3.5.1.110, 4.2.1.104
   Carbamate + 2 H+ -> CO2 + NH3  (cytosol)
2. ammonia:ferricytochrome-c oxidoreductase (rxn03978_c0), EC 1.7.2.2
   Nitrite + 6 Cytochrome c2+ + 8 H+ -> 6 Cytochrome c3+ + 2 H2O + NH3  (cytosol)

Lysine degradation
1. 6-Amino-2-oxohexanoate cyclation (rxn02916_c0)
   2-Oxo-6-aminocaproate -> delta1-Piperideine-2-carboxylate + H2O + H+  (cytosol)

Valine, leucine and isoleucine biosynthesis
1. 2-Oxo-4-methyl-3-carboxypentanoate decarboxylation (rxn01208_c0)
   2-isopropyl-3-oxosuccinate + H+ -> CO2 + 4MOP  (cytosol)

Tryptophan metabolism
1. rxn02989 (rxn02989_c0)
   2-Amino-3-carboxymuconate semialdehyde -> Quinolinate + H2O  (cytosol)

L-lysine degradation VII
1. RXN-8243 (rxn24718_c0)
   H2O2 + 2-Oxo-6-aminocaproate -> 5-Aminopentanoate + H2O + CO2  (cytosol)

Citrate cycle (TCA cycle)
1. Succinate:CoA ligase (ADP-forming) (rxn00285_c0), EC 6.2.1.5
   ATP + CoA + Succinate -> Succinyl-CoA + ADP + Phosphate  (cytosol)

Biotin metabolism
1. S-Adenosyl-L-methionine:8-amino-7-oxononanoate aminotransferase (rxn02312_c0), EC 2.6.1.62
   8-Amino-7-oxononanoate + S-Adenosyl-L-methionine -> 7-8-Diaminononanoate + S-Adenosyl-4-methylthio-2-oxobutanoate  (cytosol)

pyridoxal 5'-phosphate biosynthesis II
1. pyridoxal 5'-phosphate synthase (glutamine hydrolyzing) (rxn21635_c0), EC 4.3.3.6
   L-Glutamine + ribose-5-phosphate + Glyceraldehyde3-phosphate -> 3 H2O + Phosphate + Pyridoxal phosphate + L-Glutamate + H+  (cytosol)

L-histidine degradation V
1. rxn45106_c0, EC 2.6.1.58
   Pyruvate + L-Histidine -> L-Alanine  (cytosol)

mixed acid fermentation
1. phosphate:oxaloacetate carboxy-lyase (phosphorylating) (rxn20508_c0), EC 4.1.1.31
   Phosphate + Oxaloacetate -> Phosphoenolpyruvate + H2CO3  (cytosol)

L-methionine biosynthesis I
1. rxn41492_c0
   Dehydroalanine -> 2-iminiopropanoate  (cytosol)
2. rxn44493_c0
   H2O + 2-iminiopropanoate -> NH3 + Pyruvate  (cytosol)

L-cysteine degradation II
1. rxn47875_c0
   L-Cysteine -> H+ + H2S + Dehydroalanine  (cytosol)

sulfide oxidation III (persulfide dioxygenase)
1. S-sulfanylglutathione:oxygen oxidoreductase (rxn41399_c0)
   S-Sulfanylglutathione + O2 -> (2S)-2-azaniumyl-5-{[(2R)-1-[(carboxylatomethyl)amino]-1-oxo-3-(sulfinatosulfanyl)propan-2-yl]amino}-5-oxopentanoate + H+  (cytosol)
2. rxn41401_c0
   H2O + (2S)-2-azaniumyl-5-{[(2R)-1-[(carboxylatomethyl)amino]-1-oxo-3-(sulfinatosulfanyl)propan-2-yl]amino}-5-oxopentanoate -> GSH + Sulfite  (cytosol)

sulfur oxidation II (Fe+3-dependent)
1. R08677 (rxn15776_c0), EC 1.13.11.18
   GSH + S -> S-Sulfanylglutathione  (cytosol)